One subsystem of AGORA2 Enterococcus faecalis Com 2, a genome-scale metabolic model of Enterococcus faecalis Com 2, version 2.01: 11 reactions and 9 genes.

- ATP + NAD+ -> ADP + H+ + NADP+ in the cytosol. NAD Kinase (EC 2.7.1.23), encoded by UE5_RS15280.
- dTTP + NAD+ -> dTDP + H+ + NADP+ in the cytosol. NAD kinase (dTTP) (EC 2.7.1.23), encoded by UE5_RS15280.
- Hydrogen peroxide + H+ + NADH -> 2 H2O + NAD+ in the cytosol. NADH peroxidase, encoded by UE5_RS13015.
- phosphate + N-Ribosylnicotinamide <-> H+ + Nicotinamide + alpha-D-Ribose 1-phosphate in the cytosol. Purine-Nucleoside Phosphorylase (EC 2.4.2.-, 2.4.2.1), encoded by (UE5_RS04630 or UE5_RS04635) or UE5_RS04630.
- H2O + Nicotinamide -> Nicotinate + Ammonium in the cytosol. nicotinamidase (EC 3.5.1.19), encoded by UE5_RS17715.
- H+ + Nicotinate + 5-Phospho-alpha-D-ribose 1-diphosphate -> Nicotinate D-ribonucleotide + Diphosphate in the cytosol. NAPRTase (EC 2.4.2.11), encoded by UE5_RS15075.
- ATP + H+ + Nicotinate D-ribonucleotide -> Deamino-NAD+ + Diphosphate in the cytosol. Nicotinate-Nucleotide Adenylyltransferase (EC 2.7.7.1, 2.7.7.18), encoded by 1158633.3.2510_4.peg.
- ATP + Deamino-NAD+ + Ammonium -> AMP + H+ + NAD+ + Diphosphate in the cytosol. NAD synthase (nh3) (EC 6.3.1.5, 6.3.5.1), encoded by 1158633.3.2268.peg.
- 5,6-Dimethylbenzimidazole + Nicotinate D-ribonucleotide -> N1-(5-Phospho-alpha-D-ribosyl)-5,6-dimethylbenzimidazole + H+ + Nicotinate in the cytosol. Nicotinate-nucleotide dimethylbenzimidazole phosphoribosyltransferase (EC 2.4.2.21), no gene assigned.
- H+ + Nicotinate + alpha-D-Ribose 1-phosphate <-> Nicotinate D-ribonucleoside + phosphate in the cytosol. nucleotide phosphatase (EC 2.4.2.1), encoded by UE5_RS04630 or UE5_RS04635.
- H2O + Nicotinate D-ribonucleotide -> Nicotinate D-ribonucleoside + phosphate in the cytosol. Nicotinate D-Ribonucleotide Phosphohydrolase (EC 3.1.3.-, 3.1.3.5), encoded by UE5_RS03955.

Subsystem: NAD metabolism